One subsystem of C_symbiosum (DriesClose/Validation-PaRMMoSaHN), a genome-scale metabolic model of an organism or community that the file does not name: 9 reactions and 6 genes.

1. NAD+ phosphohydrolase, EC 3.6.1.23, 3.6.1.9, 3.6.1.19
   H2O + NAD => 2 H+ + AMP + Nicotinamide ribonucleotide  (cytosol)
   Genes: NOEMGP_05320 or NOEMGP_09805

2. ATP:nicotinamide-nucleotide adenylyltransferase, EC 2.7.7.18
   ATP + Nicotinamide ribonucleotide <=> PPi + NAD  (cytosol)
   Genes: NOEMGP_02545

3. Nicotinamide amidohydrolase, EC 3.5.1.19
   H2O + Nicotinamide => NH3 + Niacin  (cytosol)
   Genes: NOEMGP_02930

4. Nicotinate D-ribonucleotide:diphosphate phosphoribosyltransferase, EC 6.3.4.21, 2.4.2.11
   PRPP + Niacin => PPi + Nicotinate ribonucleotide  (cytosol)
   Genes: NOEMGP_04425

5. ATP:nicotinamide-nucleotide adenylyltransferase, EC 2.7.7.18
   ATP + Nicotinate ribonucleotide <=> PPi + Deamido-NAD  (cytosol)
   Genes: NOEMGP_02545

6. deamido-NAD+:ammonia ligase (AMP-forming), EC 6.3.5.1
   NH3 + ATP + Deamido-NAD => PPi + 2 H+ + NAD + AMP  (cytosol)
   Genes: NOEMGP_07355

7. Deamido-NAD+:L-glutamine amido-ligase (AMP-forming), EC 6.3.5.1
   H2O + ATP + L-Glutamine + Deamido-NAD => PPi + 2 H+ + NAD + L-Glutamate + AMP  (cytosol)
   Genes: NOEMGP_07355

8. Deamino-NAD+ nucleotidohydrolase, EC 3.6.1.23, 3.6.1.9, 3.6.1.19
   H2O + Deamido-NAD => 2 H+ + AMP + Nicotinate ribonucleotide  (cytosol)
   Genes: NOEMGP_05320 or NOEMGP_09805

9. nicotinic acid mononucleotide pyrophosphorylase, EC 6.3.4.21, 2.4.2.11
   H2O + ATP + PRPP + Niacin => PPi + Phosphate + H+ + ADP + Nicotinate ribonucleotide  (cytosol)
   Genes: NOEMGP_04425

Genes: NOEMGP_05320, NOEMGP_09805, NOEMGP_02545, NOEMGP_07355, NOEMGP_02930, NOEMGP_04425

Subsystem: NAD salvage pathway I (PNC VI cycle)